Gut microbiome atlas model msp_0128: Transport
Organism: Butyricimonas virosa (metagenomic species pangenome msp_0128)
153 reactions.
The model file names no subsystems; reactions are grouped by the subsystem or pathway that their identifiers have in BiGG, VMH, KEGG or MetaCyc, so a group may be only a fragment of its pathway.

1. cytochrome-c oxidase (2 protons translocated), EC 1.9.3.1
   0.5 O2 [cytosol] + 4 H+ [cytosol] + 2 Cytochrome c2+ [cytosol] -> H2O [cytosol] + 2 Cytochrome c3+ [cytosol] + 2 H+ [extracellularC]

2. t_Cl
   Cl- [boundary] <-> Cl- [cytosol]

3. t_Sulfate
   Sulfate [boundary] <-> Sulfate [cytosol]

4. t_Cu2+
   Cu2+ [boundary] <-> Cu2+ [cytosol]

5. t_Mg
   Mg [boundary] <-> Mg [cytosol]

6. t_Ca2+
   Ca2+ [boundary] <-> Ca2+ [cytosol]

7. t_NH3
   NH3 [boundary] <-> NH3 [cytosol]

8. t_H2O
   H2O [boundary] <-> H2O [cytosol]

9. t_Biomass
   Biomass [boundary] <-> Biomass [cytosol]

10. t_Butyrate
   Butyrate [boundary] <-> Butyrate [cytosol]

11. t_D-Lactate
   D-Lactate [boundary] <-> D-Lactate [cytosol]

12. t_Ethanol
   Ethanol [boundary] <-> Ethanol [cytosol]

13. t_Formate
   Formate [boundary] <-> Formate [cytosol]

14. t_H2
   H2 [boundary] <-> H2 [cytosol]

15. t_Nitrite
   Nitrite [boundary] <-> Nitrite [cytosol]

16. t_Phosphate
   Phosphate [boundary] <-> Phosphate [cytosol]

17. t_Propionate
   Propionate [boundary] <-> Propionate [cytosol]

18. t_O2
   O2 [boundary] <-> O2 [cytosol]

19. t_D-Glucose
   D-Glucose [boundary] <-> D-Glucose [cytosol]

20. t_CO2
   CO2 [boundary] <-> CO2 [cytosol]

21. t_Acetate
   Acetate [boundary] <-> Acetate [cytosol]

22. t_Succinate
   Succinate [boundary] <-> Succinate [cytosol]

23. t_(S,S)-2,3-Butanediol
   (S,S)-2,3-Butanediol [boundary] <-> (S,S)-2,3-Butanediol [cytosol]

24. t_BDOH
   BDOH [boundary] <-> BDOH [cytosol]

25. t_H2S
   H2S [boundary] <-> H2S [cytosol]

26. t_Fe2
   Fe2+ [boundary] <-> Fe2+ [cytosol]

27. t_fe3
   fe3 [boundary] <-> fe3 [cytosol]

28. t_Acetaldehyde
   Acetaldehyde [boundary] <-> Acetaldehyde [cytosol]

29. t_Adenosine
   Adenosine [boundary] <-> Adenosine [cytosol]

30. t_AMP
   AMP [boundary] <-> AMP [cytosol]

31. t_Amylotriose
   Amylotriose [boundary] <-> Amylotriose [cytosol]

32. t_BIOT
   BIOT [boundary] <-> BIOT [cytosol]

33. t_Choline
   Choline [boundary] <-> Choline [cytosol]

34. t_Cytidine
   Cytidine [boundary] <-> Cytidine [cytosol]

35. t_Cytosine
   Cytosine [boundary] <-> Cytosine [cytosol]

36. t_DAlanine
   D-Alanine [boundary] <-> D-Alanine [cytosol]

37. t_Deoxyadenosine
   Deoxyadenosine [boundary] <-> Deoxyadenosine [cytosol]

38. t_Deoxycytidine
   Deoxycytidine [boundary] <-> Deoxycytidine [cytosol]

39. t_Deoxyguanosine
   Deoxyguanosine [boundary] <-> Deoxyguanosine [cytosol]

40. t_Deoxyinosine
   Deoxyinosine [boundary] <-> Deoxyinosine [cytosol]

41. t_Deoxyuridine
   Deoxyuridine [boundary] <-> Deoxyuridine [cytosol]

42. t_DRibose
   D-Ribose [boundary] <-> D-Ribose [cytosol]

43. t_DSerine
   D-Serine [boundary] <-> D-Serine [cytosol]

44. t_Glycerol
   Glycerol [boundary] <-> Glycerol [cytosol]

45. t_GSH
   GSH [boundary] <-> GSH [cytosol]

46. t_Guanine
   Guanine [boundary] <-> Guanine [cytosol]

47. t_H2S2O3
   H2S2O3 [boundary] <-> H2S2O3 [cytosol]

48. t_Heme
   Heme [boundary] <-> Heme [cytosol]

49. t_Homocysteine
   Homocysteine [boundary] <-> Homocysteine [cytosol]

50. t_HYXN
   HYXN [boundary] <-> HYXN [cytosol]

51. t_Inosine
   Inosine [boundary] <-> Inosine [cytosol]

52. t_LACT
   LACT [boundary] <-> LACT [cytosol]

53. t_LAlanine
   L-Alanine [boundary] <-> L-Alanine [cytosol]

54. t_LArginine
   L-Arginine [boundary] <-> L-Arginine [cytosol]

55. t_LAsparagine
   L-Asparagine [boundary] <-> L-Asparagine [cytosol]

56. t_LAspartate
   L-Aspartate [boundary] <-> L-Aspartate [cytosol]

57. t_LCysteine
   L-Cysteine [boundary] <-> L-Cysteine [cytosol]

58. t_LGlutamate
   L-Glutamate [boundary] <-> L-Glutamate [cytosol]

59. t_LGlutamine
   L-Glutamine [boundary] <-> L-Glutamine [cytosol]

60. t_LHistidine
   L-Histidine [boundary] <-> L-Histidine [cytosol]

61. t_LInositol
   L-Inositol [boundary] <-> L-Inositol [cytosol]

62. t_LIsoleucine
   L-Isoleucine [boundary] <-> L-Isoleucine [cytosol]

63. t_LLeucine
   L-Leucine [boundary] <-> L-Leucine [cytosol]

64. t_LLysine
   L-Lysine [boundary] <-> L-Lysine [cytosol]

65. t_LMethionine
   L-Methionine [boundary] <-> L-Methionine [cytosol]

66. t_LPhenylalanine
   L-Phenylalanine [boundary] <-> L-Phenylalanine [cytosol]

67. t_LThreonine
   L-Threonine [boundary] <-> L-Threonine [cytosol]

68. t_LTryptophan
   L-Tryptophan [boundary] <-> L-Tryptophan [cytosol]

69. t_LTyrosine
   L-Tyrosine [boundary] <-> L-Tyrosine [cytosol]

70. t_LValine
   L-Valine [boundary] <-> L-Valine [cytosol]

71. t_Maltose
   Maltose [boundary] <-> Maltose [cytosol]

72. t_Niacin
   Niacin [boundary] <-> Niacin [cytosol]

73. t_Ornithine
   Ornithine [boundary] <-> Ornithine [cytosol]

74. t_PPi
   PPi [boundary] <-> PPi [cytosol]

75. t_Pyridoxol
   Pyridoxol [boundary] <-> Pyridoxol [cytosol]

76. t_XAN
   XAN [boundary] <-> XAN [cytosol]

77. t_5Deoxyadenosine
   5'-Deoxyadenosine [boundary] <-> 5'-Deoxyadenosine [cytosol]

78. t_Acetoacetate
   Acetoacetate [boundary] <-> Acetoacetate [cytosol]

79. t_BET
   BET [boundary] <-> BET [cytosol]

80. t_Calomide
   Calomide [boundary] <-> Calomide [cytosol]

81. t_Carnosine
   Carnosine [boundary] <-> Carnosine [cytosol]

82. t_Cbl
   Cbl [boundary] <-> Cbl [cytosol]

83. t_CysGly
   Cys-Gly [boundary] <-> Cys-Gly [cytosol]

84. t_Glycine
   Glycine [boundary] <-> Glycine [cytosol]

85. t_Glycolaldehyde
   Glycolaldehyde [boundary] <-> Glycolaldehyde [cytosol]

86. t_LProline
   L-Proline [boundary] <-> L-Proline [cytosol]

87. t_Maltohexaose
   Maltohexaose [boundary] <-> Maltohexaose [cytosol]

88. t_Methanol
   Methanol [boundary] <-> Methanol [cytosol]

89. t_NAcetylDglucosamine
   N-Acetyl-D-glucosamine [boundary] <-> N-Acetyl-D-glucosamine [cytosol]

90. t_PM
   PM [boundary] <-> PM [cytosol]

91. t_Putrescine
   Putrescine [boundary] <-> Putrescine [cytosol]

92. t_Pyridoxal
   Pyridoxal [boundary] <-> Pyridoxal [cytosol]

93. t_Riboflavin
   Riboflavin [boundary] <-> Riboflavin [cytosol]

94. t_Sorbitol
   Sorbitol [boundary] <-> Sorbitol [cytosol]

95. t_Spermidine
   Spermidine [boundary] <-> Spermidine [cytosol]

96. t_Sucrose
   Sucrose [boundary] <-> Sucrose [cytosol]

97. t_Taurine
   Taurine [boundary] <-> Taurine [cytosol]

98. t_Thiamin
   Thiamin [boundary] <-> Thiamin [cytosol]

99. t_Uracil
   Uracil [boundary] <-> Uracil [cytosol]

100. t_Uridine
   Uridine [boundary] <-> Uridine [cytosol]

101. t_Mn2+
   Mn2+ [boundary] <-> Mn2+ [cytosol]

102. t_Formaldehyde
   Formaldehyde [boundary] <-> Formaldehyde [cytosol]

103. t_Fumarate
   Fumarate [boundary] <-> Fumarate [cytosol]

104. t_Oxidized glutathione
   Oxidized glutathione [boundary] <-> Oxidized glutathione [cytosol]

105. t_Adenine
   Adenine [boundary] <-> Adenine [cytosol]

106. t_Nicotinamide
   Nicotinamide [boundary] <-> Nicotinamide [cytosol]

107. t_Co2+
   Co2+ [boundary] <-> Co2+ [cytosol]

108. t_D-Glutamate
   D-Glutamate [boundary] <-> D-Glutamate [cytosol]

109. t_Chorismate
   Chorismate [boundary] <-> Chorismate [cytosol]

110. t_Folate
   Folate [boundary] <-> Folate [cytosol]

111. t_N-Acetyl-D-mannosamine
   N-Acetyl-D-mannosamine [boundary] <-> N-Acetyl-D-mannosamine [cytosol]

112. t_Siroheme
   Siroheme [boundary] <-> Siroheme [cytosol]

113. t_Menaquinone 7
   Menaquinone 7 [boundary] <-> Menaquinone 7 [cytosol]

114. NADH dehydrogenase (menaquinone-7 & 4 protons), EC 1.6.5.3
   NADH [cytosol] + 5 H+ [cytosol] + Menaquinone 7 [cytosol] -> NAD [cytosol] + mql7 [cytosol] + 4 H+ [extracellularC]

115. NADH dehydrogenase (Menaquinone 7 & 2 protons)
   NADH [cytosol] + 3 H+ [cytosol] + Menaquinone 7 [cytosol] -> NAD [cytosol] + mql7 [cytosol] + 2 H+ [extracellularC]

116. t_2-Demethylmenaquinone 8
   2-Demethylmenaquinone 8 [boundary] <-> 2-Demethylmenaquinone 8 [cytosol]

117. NADH dehydrogenase (demethylmenaquinone-8 & 3 protons) (periplasm), EC 1.6.5.3
   NADH [cytosol] + 2-Demethylmenaquinone 8 [cytosol] + H+ [extracellularC] -> NAD [cytosol] + 2-Demethylmenaquinol 8 [cytosol]

118. NADH dehydrogenase (demethylmenaquinone-8 & 2.8 protons), EC 1.6.5.3
   NADH [cytosol] + 3.8 H+ [cytosol] + 2-Demethylmenaquinone 8 [cytosol] -> NAD [cytosol] + 2-Demethylmenaquinol 8 [cytosol] + 2.8 H+ [extracellularC]

119. t_Menaquinone 8
   Menaquinone 8 [boundary] <-> Menaquinone 8 [cytosol]

120. NADH dehydrogenase (menaquinone-8 & 3 protons) (periplasm), EC 1.6.5.3
   NADH [cytosol] + 4 H+ [cytosol] + Menaquinone 8 [cytosol] -> NAD [cytosol] + Menaquinol 8 [cytosol] + 3 H+ [extracellularC]

121. NADH dehydrogenase (menaquinone-8 & 2 protons), EC 1.6.5.3
   NADH [cytosol] + 3 H+ [cytosol] + Menaquinone 8 [cytosol] -> NAD [cytosol] + Menaquinol 8 [cytosol] + 2 H+ [extracellularC]

122. t_Ubiquinone-8
   Ubiquinone-8 [boundary] <-> Ubiquinone-8 [cytosol]

123. t_2-Oxobutyrate
   2-Oxobutyrate [boundary] <-> 2-Oxobutyrate [cytosol]

124. t_3MOP
   3MOP [boundary] <-> 3MOP [cytosol]

125. t_ABEE
   ABEE [boundary] <-> ABEE [cytosol]

126. t_Neu5Ac
   Neu5Ac [boundary] <-> Neu5Ac [cytosol]

127. t_Glycerol-3-phosphate
   Glycerol-3-phosphate [boundary] <-> Glycerol-3-phosphate [cytosol]

128. t_H+
   H+ [boundary] <-> H+ [cytosol]

129. t_indol
   indol [boundary] <-> indol [cytosol]

130. t_Nicotinamide ribonucleotide
   Nicotinamide ribonucleotide [boundary] <-> Nicotinamide ribonucleotide [cytosol]

131. t_PAN
   PAN [boundary] <-> PAN [cytosol]

132. t_Pyridoxal phosphate
   Pyridoxal phosphate [boundary] <-> Pyridoxal phosphate [cytosol]

133. t_Zn2+
   Zn2+ [boundary] <-> Zn2+ [cytosol]

134. t_1,2-Diacyl-sn-glycerol dioctadecanoyl
   1,2-Diacyl-sn-glycerol dioctadecanoyl [boundary] <-> 1,2-Diacyl-sn-glycerol dioctadecanoyl [cytosol]

135. t_meso-2,6-Diaminopimelate
   meso-2,6-Diaminopimelate [boundary] <-> meso-2,6-Diaminopimelate [cytosol]

136. t_L-Serine
   L-Serine [boundary] <-> L-Serine [cytosol]

137. t_D-Fructose
   D-Fructose [boundary] <-> D-Fructose [cytosol]

138. t_D-Mannose
   D-Mannose [boundary] <-> D-Mannose [cytosol]

139. t_beta D-Galactose
   beta D-Galactose [boundary] <-> beta D-Galactose [cytosol]

140. t_L-Fucose
   L-Fucose [boundary] <-> L-Fucose [cytosol]

141. t_Starch
   Starch [boundary] <-> Starch [cytosol]

142. t_octanoate
   octanoate [boundary] <-> octanoate [cytosol]

143. t_Melibiose
   Melibiose [boundary] <-> Melibiose [cytosol]

144. t_Amylose
   Amylose [boundary] <-> Amylose [cytosol]

145. t_Raffinose_Melitose
   Melitose [boundary] <-> Melitose [cytosol]

146. t_Isovaleric_acid
   Isovaleric acid [boundary] <-> Isovaleric acid [cytosol]

147. t_H2O2
   H2O2 [boundary] <-> H2O2 [cytosol]

148. NADH dehydrogenase (ubiquinone-8 & 3 protons) (periplasm), EC 1.6.5.3
   NADH [cytosol] + 4 H+ [cytosol] + Ubiquinone-8 [cytosol] -> NAD [cytosol] + Ubiquinol-8 [cytosol] + 3 H+ [extracellularC]

149. NADH:ubiquinone oxidoreductase, EC 1.6.5.3, 1.6.99.3
   QH2 [cytosol] -> Q [cytosol] + 2 H+ [extracellularC]

150. NADH dehydrogenase (ubiquinone-8 & 4 protons), EC 1.6.5.3
   NADH [cytosol] + 5 H+ [cytosol] + Ubiquinone-8 [cytosol] -> NAD [cytosol] + Ubiquinol-8 [cytosol] + 4 H+ [extracellularC]

151. NADH dehydrogenase (methylmenaquinone-7 & 4 protons), EC 1.6.5.3
   NADH [cytosol] + 5 H+ [cytosol] + methylmenaquinone 7 [cytosol] -> NAD [cytosol] + methymenaquinol 7 [cytosol] + 4 H+ [extracellularC]

152. NADH dehydrogenase (ubiquinone-8 & 3.5 protons), EC 1.6.5.3
   NADH [cytosol] + 4.5 H+ [cytosol] + Ubiquinone-8 [cytosol] -> NAD [cytosol] + Ubiquinol-8 [cytosol] + 3.5 H+ [extracellularC]

153. t_Sulfite
   Sulfite [boundary] <-> Sulfite [cytosol]